Organism: Saccharomyces cerevisiae
Category: Metabolic

## Description
The biosynthesis of cardiolipin (CL) begins in the endoplasmic reticulum. Glycerone phosphate interacts with an NADPH resulting in the release of NADP and glycerol 3-phosphate. Glycerol 3-phosphate reacts with glycerol-3-phosphate O-acyltransferase resulting in the release of 1-acyl-sn-glycerol 3-phosphate (lysophosphatidic acid or LysoPA). The resulting compound reacts with an acyl-CoA via lysophosphatidate acyltransferase, resulting in the release of a phosphatidic acid (PA or 1,2-diacyl-sn-glycerol 3-phosphate). Phosphatidic acid is transported to the mitochondrial outer membrane. Once in, it gets transported into the mitochondrial inner membrane. The phosphatidic acid reacts with cytidine triphosphate through a phosphatidate cytidyltransferase resulting in the release of a CDP-diacylglycerol (CDP-DG). The resulting compound reacts with a glycerol 3-phosphate through a CDP-diacylglycerol-glycerol-3-phosphate 3-phosphatidyltransferase resulting in the release of cytidine monophosphate and phosphatidylglycerophosphate (PGP). PGP reacts with phosphatidylglycerophosphatase GEP4 resulting in the release of phosphatidylglycerol (PG). PG reacts with a CDP-DG through a cardiolipin synthase resulting in the release of CL and cytidine monophosphate. Cardiolipin remodelling begins with the removal of an acyl chain to form 1-monolysocardiolipin (1-MLCL) via the lipase Cld1p. This is followed by the enzyme Taz1p transferring an acyl chain from a phospholipid (e.g. phosphatidylcholine) to reform cardiolipin.

## Proteins
Glycerol-3-phosphate O-acyltransferase 2 (GPT2, P36148); Glycerol-3-phosphate O-acyltransferase 1 (SCT1, P32784); acyl-CoA:lyso-phospholipid acyltransferase (ALE1, Q08548); Probable 1-acyl-sn-glycerol-3-phosphate acyltransferase (SLC1, P33333); Lipase 4 (TGL4, P36165); Lysophosphatidic acid:oleoyl-CoA acyltransferase 1 (LOA1, Q06508); Lipase 5 (TGL5, Q12043); CDP-diacylglycerol--glycerol-3-phosphate 3-phosphatidyltransferase (PGS1, P25578); Phosphatidate cytidylyltransferase, mitochondrial (TAM41, P53230); Phosphatidylglycerophosphatase GEP4, mitochondrial (GEP4, P38812); Protein UPS1, mitochondrial (UPS1, Q05776); Mitochondrial distribution and morphology protein 34 (MDM34, P53083); Phosphatidate cytidylyltransferase (CDS1, P38221); Mitochondrial distribution and morphology protein 35 (MDM35, O60200); Maintenance of mitochondrial morphology protein 1 (MMM1, P41800); Mitochondrial distribution and morphology protein 10 (MDM10, P18409); Mitochondrial distribution and morphology protein 12 (MDM12, Q92328); Cardiolipin synthase (CMP-forming) (CRD1, Q07560); lipase Cldp1 (CENPK1137D_3078, N1P9W4); transacylase Taz1p (CENPK1137D_1833, N1NWI7)

## Metabolites
(2E)-Hexadecenoyl-CoA; 1-MLCL(0:0/16:0/16:0/16:0); 1-palmitoylglycerol 3-phosphate; 2-MLCL(16:0/16:0/16:0/0:0); CDP-DG(14:0/14:0); CDP-DG(16:1(11Z)/22:1(9Z)); CL(14:0/14:0/16:1(11Z)/22:1(9Z)); Coenzyme A; Cytidine monophosphate; Cytidine triphosphate; Glycerol 3-phosphate; Glycerone phosphate; Hydrogen Ion; NADP; NADPH; PA(14:0/14:0); PG(14:0/14:0); PGP(14:0/14:0); Palmityl-CoA; Phosphate; Pyrophosphate; Water

## Steps
1. Hydrogen Ion + Glycerone phosphate + NADPH => NADP + Glycerol 3-phosphate
2. (2E)-Hexadecenoyl-CoA + Glycerol 3-phosphate => Coenzyme A + 1-palmitoylglycerol 3-phosphate; catalyst: Glycerol-3-phosphate O-acyltransferase (GPT2, SCT1)
3. Palmityl-CoA + 1-palmitoylglycerol 3-phosphate => Coenzyme A + PA(14:0/14:0); catalyst: oleoyl-CoA: lysophosphatidate acyltransferase (LOA1, ALE1, TGL4, SLC1, TGL5)
4. Transport: PA(14:0/14:0) [Mitochondrial Outer Membrane] => PA(14:0/14:0) [Inner Membrane]; transporter: Ups1/Mdm35p heterodimer (UPS1, MDM35)
5. Transport: PA(14:0/14:0) [Endoplasmic Reticulum] => PA(14:0/14:0) [Mitochondrial Outer Membrane]; transporter: ERMES COMPLEX (MMM1, MDM12, MDM10, MDM34)
6. PA(14:0/14:0) + Cytidine triphosphate + Hydrogen Ion => CDP-DG(14:0/14:0) + Pyrophosphate; catalyst: Phosphatidate cytidylyltransferase (CDS1, TAM41); EC 2.7.7.41
7. CDP-DG(14:0/14:0) + Glycerol 3-phosphate => Cytidine monophosphate + Hydrogen Ion + PGP(14:0/14:0); catalyst: CDP-diacylglycerol--glycerol-3-phosphate 3-phosphatidyltransferase (PGS1); EC 2.7.8.5
8. Water + PGP(14:0/14:0) => PG(14:0/14:0) + Phosphate; catalyst: Phosphatidylglycerophosphatase GEP4, mitochondrial (GEP4); EC 3.1.3.27
9. CDP-DG(16:1(11Z)/22:1(9Z)) + PG(14:0/14:0) => Cytidine monophosphate + CL(14:0/14:0/16:1(11Z)/22:1(9Z)) + Hydrogen Ion; catalyst: Cardiolipin synthase (CMP-forming) (CRD1); EC 2.7.8.41
10. CL(14:0/14:0/16:1(11Z)/22:1(9Z)) => CL(14:0/14:0/16:1(11Z)/22:1(9Z)) (the change is not specified)
11. CL(14:0/14:0/16:1(11Z)/22:1(9Z)) => 1-MLCL(0:0/16:0/16:0/16:0); catalyst: lipase Cldp1 (CENPK1137D_3078)
12. 1-MLCL(0:0/16:0/16:0/16:0) => 2-MLCL(16:0/16:0/16:0/0:0)
13. 2-MLCL(16:0/16:0/16:0/0:0) => 2-MLCL(16:0/16:0/16:0/0:0) (the change is not specified)
14. 2-MLCL(16:0/16:0/16:0/0:0) => CL(14:0/14:0/16:1(11Z)/22:1(9Z)); catalyst: transacylase Taz1p (CENPK1137D_1833)

Pathway: Cardiolipin Biosynthesis CL(14:0/14:0/16:1(11Z)/22:1(9Z)) (SMP0007324, PW008182)